One subsystem of C_acetobutylicum (DriesClose/Validation-PaRMMoSaHN), a genome-scale metabolic model of an organism or community that the file does not name: 4 reactions and 2 genes.

reaction | equation | compartment | EC | gene rule | PMID
L-serine ammonia-lyase | L-Serine => Pyruvate + NH3 | cytosol | 4.3.1.17, 4.2.1.13 | BCPNCO_03605 and BCPNCO_03610 | -
3-methyl-2-oxobutanoate:NAD+ oxidoreductase (CoA-mehtylpropanoylating) | NAD + CoA + 3-Methyl-2-oxobutanoate => CO2 + NADH + Isobutyryl-CoA | cytosol | 1.2.1.25 | - | -
4-methyl-2-oxopentanoate:NAD+ oxidoreductase (CoA-mehtylpropanoylating) | NAD + CoA + 4MOP => CO2 + NADH + Isovaleryl-CoA | cytosol | 1.2.1.25 | - | -
(S)-3-methyl-2-oxopentanoate:NAD+ 2-oxidoreductase (CoA-methylbutanoylating) | NAD + CoA + 3MOP => CO2 + NADH + 2-Methylbutyryl-CoA | cytosol | 1.2.1.25 | - | -

Genes: BCPNCO_03605, BCPNCO_03610

Subsystem: L-threonine degradation V